Metabolic pathways - Pelagibacterium flavum (part 1 of 7)
KEGG pathway pem01100
Organism: Pelagibacterium flavum (Prokaryotes > Bacteria > Alphaproteobacteria > Pelagibacterium)
The steps and any description are KEGG's general ones. This genome's genes are matched to them by orthology.
Class: Pathway map

Fatty acid biosynthesis, elongation (module M00083, complete in this genome)
1. Acetyl-[acyl-carrier protein] + Malonyl-[acyl-carrier protein] <=> Acetoacetyl-[acp]. Acetyl-[acyl-carrier protein] + Malonyl-[acyl-carrier protein] <=> Acetoacetyl-[acp] + CO2 + Acyl-carrier protein (R04355, EC 2.3.1.179, 2.3.1.41). Catalysed by 3-oxoacyl-[acyl-carrier-protein] synthase I: fabB (OF122_19605); 3-oxoacyl-[acyl-carrier-protein] synthase II: fabF (OF122_08465), fabF (OF122_13395).
2. Acetoacetyl-[acp] <=> (3R)-3-Hydroxybutanoyl-[acyl-carrier protein]. (3R)-3-Hydroxybutanoyl-[acyl-carrier protein] + NADP+ <=> Acetoacetyl-[acp] + NADPH + H+ (R04533, EC 1.1.1.100). Catalysed by 3-oxoacyl-[acyl-carrier protein] reductase: fabG (OF122_13405).
3. (3R)-3-Hydroxybutanoyl-[acyl-carrier protein] <=> But-2-enoyl-[acyl-carrier protein]. (3R)-3-Hydroxybutanoyl-[acyl-carrier protein] <=> But-2-enoyl-[acyl-carrier protein] + H2O (R04428, EC 4.2.1.59). Catalysed by 3-hydroxyacyl-[acyl-carrier protein] dehydratase / trans-2-decenoyl-[acyl-carrier protein] isomerase: fabA (OF122_07180), fabA (OF122_19600); 3-hydroxyacyl-[acyl-carrier-protein] dehydratase: fabZ (OF122_11025).
4. But-2-enoyl-[acyl-carrier protein] <=> Butyryl-[acp]. Butyryl-[acp] + NAD+ <=> But-2-enoyl-[acyl-carrier protein] + NADH + H+ (R04429, EC 1.3.1.9). Catalysed by enoyl-[acyl-carrier protein] reductase I: fabI (OF122_15485). Alternatively: Butyryl-[acp] + NADP+ <=> But-2-enoyl-[acyl-carrier protein] + NADPH + H+ (R04430, EC 1.3.1.10). Catalysed by enoyl-[acyl-carrier protein] reductase I: fabI.
5. Butyryl-[acp] + Malonyl-[acyl-carrier protein] <=> 3-Oxohexanoyl-[acp]. Butyryl-[acp] + Malonyl-[acyl-carrier protein] <=> 3-Oxohexanoyl-[acp] + CO2 + Acyl-carrier protein (R04952, EC 2.3.1.179, 2.3.1.41). Catalysed by 3-oxoacyl-[acyl-carrier-protein] synthase I: fabB; 3-oxoacyl-[acyl-carrier-protein] synthase II: fabF.
6. 3-Oxohexanoyl-[acp] <=> (3R)-3-Hydroxyhexanoyl-[acyl-carrier protein]. (3R)-3-Hydroxyhexanoyl-[acyl-carrier protein] + NADP+ <=> 3-Oxohexanoyl-[acp] + NADPH + H+ (R04953, EC 1.1.1.100). Catalysed by 3-oxoacyl-[acyl-carrier protein] reductase: fabG.
7. (3R)-3-Hydroxyhexanoyl-[acyl-carrier protein] <=> trans-Hex-2-enoyl-[acp]. (3R)-3-Hydroxyhexanoyl-[acyl-carrier protein] <=> trans-Hex-2-enoyl-[acp] + H2O (R04954, EC 4.2.1.59). Catalysed by 3-hydroxyacyl-[acyl-carrier protein] dehydratase / trans-2-decenoyl-[acyl-carrier protein] isomerase: fabA; 3-hydroxyacyl-[acyl-carrier-protein] dehydratase: fabZ.
8. trans-Hex-2-enoyl-[acp] <=> Hexanoyl-[acp]. Hexanoyl-[acp] + NAD+ <=> trans-Hex-2-enoyl-[acp] + NADH + H+ (R04955, EC 1.3.1.9). Catalysed by enoyl-[acyl-carrier protein] reductase I: fabI. Alternatively: Hexanoyl-[acp] + NADP+ <=> trans-Hex-2-enoyl-[acp] + NADPH + H+ (R04956, EC 1.3.1.10). Catalysed by enoyl-[acyl-carrier protein] reductase I: fabI.
9. Hexanoyl-[acp] + Malonyl-[acyl-carrier protein] <=> 3-Oxooctanoyl-[acp]. Hexanoyl-[acp] + Malonyl-[acyl-carrier protein] <=> 3-Oxooctanoyl-[acp] + CO2 + Acyl-carrier protein (R04957, EC 2.3.1.179, 2.3.1.41). Catalysed by 3-oxoacyl-[acyl-carrier-protein] synthase I: fabB; 3-oxoacyl-[acyl-carrier-protein] synthase II: fabF.
10. 3-Oxooctanoyl-[acp] <=> (3R)-3-Hydroxyoctanoyl-[acyl-carrier protein]. (3R)-3-Hydroxyoctanoyl-[acyl-carrier protein] + NADP+ <=> 3-Oxooctanoyl-[acp] + NADPH + H+ (R04536, EC 1.1.1.100). Catalysed by 3-oxoacyl-[acyl-carrier protein] reductase: fabG.
11. (3R)-3-Hydroxyoctanoyl-[acyl-carrier protein] <=> trans-Oct-2-enoyl-[acp]. (3R)-3-Hydroxyoctanoyl-[acyl-carrier protein] <=> trans-Oct-2-enoyl-[acp] + H2O (R04537, EC 4.2.1.59). Catalysed by 3-hydroxyacyl-[acyl-carrier protein] dehydratase / trans-2-decenoyl-[acyl-carrier protein] isomerase: fabA; 3-hydroxyacyl-[acyl-carrier-protein] dehydratase: fabZ.
12. trans-Oct-2-enoyl-[acp] <=> Octanoyl-[acp]. Octanoyl-[acp] + NAD+ <=> trans-Oct-2-enoyl-[acp] + NADH + H+ (R04958, EC 1.3.1.9). Catalysed by enoyl-[acyl-carrier protein] reductase I: fabI. Alternatively: Octanoyl-[acp] + NADP+ <=> trans-Oct-2-enoyl-[acp] + NADPH + H+ (R04959, EC 1.3.1.10). Catalysed by enoyl-[acyl-carrier protein] reductase I: fabI.
13. Octanoyl-[acp] + Malonyl-[acyl-carrier protein] <=> 3-Oxodecanoyl-[acp]. Octanoyl-[acp] + Malonyl-[acyl-carrier protein] <=> 3-Oxodecanoyl-[acp] + CO2 + Acyl-carrier protein (R04960, EC 2.3.1.179, 2.3.1.41). Catalysed by 3-oxoacyl-[acyl-carrier-protein] synthase I: fabB; 3-oxoacyl-[acyl-carrier-protein] synthase II: fabF.
14. 3-Oxodecanoyl-[acp] <=> (3R)-3-Hydroxydecanoyl-[acyl-carrier protein]. (3R)-3-Hydroxydecanoyl-[acyl-carrier protein] + NADP+ <=> 3-Oxodecanoyl-[acp] + NADPH (R04534, EC 1.1.1.100). Catalysed by 3-oxoacyl-[acyl-carrier protein] reductase: fabG.
15. (3R)-3-Hydroxydecanoyl-[acyl-carrier protein] <=> trans-Dec-2-enoyl-[acp]. (3R)-3-Hydroxydecanoyl-[acyl-carrier protein] <=> trans-Dec-2-enoyl-[acp] + H2O (R04535, EC 4.2.1.59). Catalysed by 3-hydroxyacyl-[acyl-carrier protein] dehydratase / trans-2-decenoyl-[acyl-carrier protein] isomerase: fabA; 3-hydroxyacyl-[acyl-carrier-protein] dehydratase: fabZ.
16. trans-Dec-2-enoyl-[acp] <=> Decanoyl-[acp]. Decanoyl-[acp] + NAD+ <=> trans-Dec-2-enoyl-[acp] + NADH + H+ (R04961, EC 1.3.1.9). Catalysed by enoyl-[acyl-carrier protein] reductase I: fabI. Alternatively: Decanoyl-[acp] + NADP+ <=> trans-Dec-2-enoyl-[acp] + NADPH + H+ (R04962, EC 1.3.1.10). Catalysed by enoyl-[acyl-carrier protein] reductase I: fabI.
17. Decanoyl-[acp] + Malonyl-[acyl-carrier protein] <=> 3-Oxododecanoyl-[acp]. Decanoyl-[acp] + Malonyl-[acyl-carrier protein] <=> 3-Oxododecanoyl-[acp] + CO2 + Acyl-carrier protein (R04963, EC 2.3.1.179, 2.3.1.41). Catalysed by 3-oxoacyl-[acyl-carrier-protein] synthase I: fabB; 3-oxoacyl-[acyl-carrier-protein] synthase II: fabF.
18. 3-Oxododecanoyl-[acp] <=> (3R)-3-Hydroxydodecanoyl-[acyl-carrier protein]. (3R)-3-Hydroxydodecanoyl-[acyl-carrier protein] + NADP+ <=> 3-Oxododecanoyl-[acp] + NADPH + H+ (R04964, EC 1.1.1.100). Catalysed by 3-oxoacyl-[acyl-carrier protein] reductase: fabG.
19. (3R)-3-Hydroxydodecanoyl-[acyl-carrier protein] <=> trans-Dodec-2-enoyl-[acp]. (3R)-3-Hydroxydodecanoyl-[acyl-carrier protein] <=> trans-Dodec-2-enoyl-[acp] + H2O (R04965, EC 4.2.1.59). Catalysed by 3-hydroxyacyl-[acyl-carrier protein] dehydratase / trans-2-decenoyl-[acyl-carrier protein] isomerase: fabA; 3-hydroxyacyl-[acyl-carrier-protein] dehydratase: fabZ.
20. trans-Dodec-2-enoyl-[acp] <=> Dodecanoyl-[acyl-carrier protein]. Dodecanoyl-[acyl-carrier protein] + NAD+ <=> trans-Dodec-2-enoyl-[acp] + NADH + H+ (R04724, EC 1.3.1.9). Catalysed by enoyl-[acyl-carrier protein] reductase I: fabI. Alternatively: Dodecanoyl-[acyl-carrier protein] + NADP+ <=> trans-Dodec-2-enoyl-[acp] + NADPH + H+ (R04725, EC 1.3.1.10). Catalysed by enoyl-[acyl-carrier protein] reductase I: fabI.
21. Dodecanoyl-[acyl-carrier protein] + Malonyl-[acyl-carrier protein] <=> 3-Oxotetradecanoyl-[acp]. Dodecanoyl-[acyl-carrier protein] + Malonyl-[acyl-carrier protein] <=> 3-Oxotetradecanoyl-[acp] + CO2 + Acyl-carrier protein (R04726, EC 2.3.1.179, 2.3.1.41). Catalysed by 3-oxoacyl-[acyl-carrier-protein] synthase I: fabB; 3-oxoacyl-[acyl-carrier-protein] synthase II: fabF.
22. 3-Oxotetradecanoyl-[acp] <=> (3R)-3-Hydroxytetradecanoyl-[acyl-carrier protein]. (3R)-3-Hydroxytetradecanoyl-[acyl-carrier protein] + NADP+ <=> 3-Oxotetradecanoyl-[acp] + NADPH + H+ (R04566, EC 1.1.1.100). Catalysed by 3-oxoacyl-[acyl-carrier protein] reductase: fabG.
23. (3R)-3-Hydroxytetradecanoyl-[acyl-carrier protein] <=> trans-Tetradec-2-enoyl-[acp]. (3R)-3-Hydroxytetradecanoyl-[acyl-carrier protein] <=> trans-Tetradec-2-enoyl-[acp] + H2O (R04568, EC 4.2.1.59). Catalysed by 3-hydroxyacyl-[acyl-carrier protein] dehydratase / trans-2-decenoyl-[acyl-carrier protein] isomerase: fabA; 3-hydroxyacyl-[acyl-carrier-protein] dehydratase: fabZ.
24. trans-Tetradec-2-enoyl-[acp] <=> Tetradecanoyl-[acp]. Tetradecanoyl-[acp] + NAD+ <=> trans-Tetradec-2-enoyl-[acp] + NADH + H+ (R04966, EC 1.3.1.9). Catalysed by enoyl-[acyl-carrier protein] reductase I: fabI. Alternatively: Tetradecanoyl-[acp] + NADP+ <=> trans-Tetradec-2-enoyl-[acp] + NADPH + H+ (R04967, EC 1.3.1.10). Catalysed by enoyl-[acyl-carrier protein] reductase I: fabI.
25. Tetradecanoyl-[acp] + Malonyl-[acyl-carrier protein] <=> 3-Oxohexadecanoyl-[acp]. Tetradecanoyl-[acp] + Malonyl-[acyl-carrier protein] <=> 3-Oxohexadecanoyl-[acp] + CO2 + Acyl-carrier protein (R04968, EC 2.3.1.179, 2.3.1.41). Catalysed by 3-oxoacyl-[acyl-carrier-protein] synthase I: fabB; 3-oxoacyl-[acyl-carrier-protein] synthase II: fabF.
26. 3-Oxohexadecanoyl-[acp] <=> (3R)-3-Hydroxypalmitoyl-[acyl-carrier protein]. (3R)-3-Hydroxypalmitoyl-[acyl-carrier protein] + NADP+ <=> 3-Oxohexadecanoyl-[acp] + NADPH + H+ (R04543, EC 1.1.1.100). Catalysed by 3-oxoacyl-[acyl-carrier protein] reductase: fabG.
27. (3R)-3-Hydroxypalmitoyl-[acyl-carrier protein] <=> trans-Hexadec-2-enoyl-[acp]. (3R)-3-Hydroxypalmitoyl-[acyl-carrier protein] <=> trans-Hexadec-2-enoyl-[acp] + H2O (R04544, EC 4.2.1.59). Catalysed by 3-hydroxyacyl-[acyl-carrier protein] dehydratase / trans-2-decenoyl-[acyl-carrier protein] isomerase: fabA; 3-hydroxyacyl-[acyl-carrier-protein] dehydratase: fabZ.
28. trans-Hexadec-2-enoyl-[acp] <=> Hexadecanoyl-[acp]. Hexadecanoyl-[acp] + NAD+ <=> trans-Hexadec-2-enoyl-[acp] + NADH + H+ (R04969, EC 1.3.1.9). Catalysed by enoyl-[acyl-carrier protein] reductase I: fabI. Alternatively: Hexadecanoyl-[acp] + NADP+ <=> trans-Hexadec-2-enoyl-[acp] + NADPH + H+ (R04970, EC 1.3.1.10). Catalysed by enoyl-[acyl-carrier protein] reductase I: fabI.

Pentose phosphate pathway (Pentose phosphate cycle) (module M00004, complete in this genome)
1. beta-D-Glucose 6-phosphate <=> D-Glucono-1,5-lactone 6-phosphate. beta-D-Glucose 6-phosphate + NADP+ <=> D-Glucono-1,5-lactone 6-phosphate + NADPH + H+ (R02736, EC 1.1.1.363, 1.1.1.49). Catalysed by glucose-6-phosphate 1-dehydrogenase: zwf (OF122_17800). Alternatively: beta-D-Glucose 6-phosphate + NAD+ <=> D-Glucono-1,5-lactone 6-phosphate + NADH + H+ (R10907, EC 1.1.1.363). Catalysed by glucose-6-phosphate 1-dehydrogenase: zwf.
2. D-Glucono-1,5-lactone 6-phosphate <=> 6-Phospho-D-gluconate. D-Glucono-1,5-lactone 6-phosphate + H2O <=> 6-Phospho-D-gluconate (R02035, EC 3.1.1.31). Catalysed by 6-phosphogluconolactonase: pgl (OF122_17795).
3. 6-Phospho-D-gluconate <=> D-Ribulose 5-phosphate. 6-Phospho-D-gluconate + NADP+ <=> D-Ribulose 5-phosphate + CO2 + NADPH + H+ (R01528, EC 1.1.1.44). Catalysed by 6-phosphogluconate dehydrogenase: gndA (OF122_08725). Alternatively: 6-Phospho-D-gluconate + NAD+ <=> D-Ribulose 5-phosphate + CO2 + NADH + H+ (R10221, EC 1.1.1.343). Catalysed by 6-phosphogluconate dehydrogenase: gndA.
4. D-Ribulose 5-phosphate <=> D-Xylulose 5-phosphate (R01529, EC 5.1.3.1). Catalysed by ribulose-phosphate 3-epimerase: rpe (OF122_08605).
5. From the product of step 3: D-Ribulose 5-phosphate <=> D-Ribose 5-phosphate. D-Ribose 5-phosphate <=> D-Ribulose 5-phosphate (R01056, EC 5.3.1.6). Catalysed by ribose 5-phosphate isomerase A: rpiA (OF122_14510).
6. D-Ribose 5-phosphate + D-Xylulose 5-phosphate <=> Sedoheptulose 7-phosphate + D-Glyceraldehyde 3-phosphate. Sedoheptulose 7-phosphate + D-Glyceraldehyde 3-phosphate <=> D-Ribose 5-phosphate + D-Xylulose 5-phosphate (R01641, EC 2.2.1.1). Catalysed by transketolase: tkt (OF122_04425).
7. Sedoheptulose 7-phosphate + D-Glyceraldehyde 3-phosphate <=> D-Erythrose 4-phosphate + D-Fructose 6-phosphate (R08575, EC 2.2.1.2). Catalysed by transaldolase: fsa (OF122_16225).
8. D-Erythrose 4-phosphate + D-Xylulose 5-phosphate <=> D-Fructose 6-phosphate + D-Glyceraldehyde 3-phosphate. D-Fructose 6-phosphate + D-Glyceraldehyde 3-phosphate <=> D-Erythrose 4-phosphate + D-Xylulose 5-phosphate (R01067, EC 2.2.1.1). Catalysed by transketolase: tkt.
9. D-Fructose 6-phosphate <=> alpha-D-Glucose 6-phosphate. alpha-D-Glucose 6-phosphate <=> D-Fructose 6-phosphate (R13199, EC 5.3.1.9). Catalysed by glucose-6-phosphate isomerase: pgi (OF122_10510).
10. alpha-D-Glucose 6-phosphate <=> beta-D-Glucose 6-phosphate (R02739, EC 5.3.1.9). Catalysed by glucose-6-phosphate isomerase: pgi.

Citrate cycle (TCA cycle, Krebs cycle) (module M00009, complete in this genome)
1. Acetyl-CoA + Oxaloacetate <=> Citrate. Citrate + CoA <=> Acetyl-CoA + H2O + Oxaloacetate (R00351, EC 2.3.3.1). Catalysed by citrate synthase: gltA (OF122_11005).
2. Citrate <=> Isocitrate. Citrate <=> cis-Aconitate + H2O (R01325, EC 4.2.1.3). Catalysed by aconitate hydratase: acnA (OF122_00735). Then: Isocitrate <=> cis-Aconitate + H2O (R01900, EC 4.2.1.3). Catalysed by aconitate hydratase: acnA. Alternatively: Citrate <=> Isocitrate (R01324, EC 4.2.1.3). Catalysed by aconitate hydratase: acnA.
3. Isocitrate <=> 2-Oxoglutarate. Isocitrate + NADP+ <=> Oxalosuccinate + NADPH + H+ (R01899, EC 1.1.1.42). Catalysed by isocitrate dehydrogenase: OF122_08455. Then: Oxalosuccinate <=> 2-Oxoglutarate + CO2 (R00268, EC 1.1.1.42). Catalysed by isocitrate dehydrogenase: OF122_08455. Alternatively: Isocitrate + NADP+ <=> 2-Oxoglutarate + CO2 + NADPH + H+ (R00267, EC 1.1.1.42). Catalysed by isocitrate dehydrogenase: OF122_08455.
4. 2-Oxoglutarate + Enzyme N6-(lipoyl)lysine => [Dihydrolipoyllysine-residue succinyltransferase] S-succinyldihydrolipoyllysine. 2-Oxoglutarate + Thiamin diphosphate <=> 3-Carboxy-1-hydroxypropyl-ThPP + CO2 (R00621, EC 1.2.4.2). Catalysed by 2-oxoglutarate dehydrogenase E1 component: OF122_01240. Then: 3-Carboxy-1-hydroxypropyl-ThPP + Enzyme N6-(lipoyl)lysine <=> [Dihydrolipoyllysine-residue succinyltransferase] S-succinyldihydrolipoyllysine + Thiamin diphosphate (R03316, EC 1.2.4.2). Catalysed by 2-oxoglutarate dehydrogenase E1 component: OF122_01240. Alternatively: 2-Oxoglutarate + Enzyme N6-(lipoyl)lysine <=> [Dihydrolipoyllysine-residue succinyltransferase] S-succinyldihydrolipoyllysine + CO2 (R01700, EC 1.2.4.2). Catalysed by 2-oxoglutarate dehydrogenase E1 component: OF122_01240.
5. [Dihydrolipoyllysine-residue succinyltransferase] S-succinyldihydrolipoyllysine => Succinyl-CoA + Enzyme N6-(dihydrolipoyl)lysine. Succinyl-CoA + Enzyme N6-(dihydrolipoyl)lysine <=> CoA + [Dihydrolipoyllysine-residue succinyltransferase] S-succinyldihydrolipoyllysine (R02570, EC 2.3.1.61). Catalysed by 2-oxoglutarate dehydrogenase E2 component (dihydrolipoamide succinyltransferase): odhB (OF122_01245).
6. Enzyme N6-(dihydrolipoyl)lysine <=> Enzyme N6-(lipoyl)lysine. Enzyme N6-(dihydrolipoyl)lysine + NAD+ <=> Enzyme N6-(lipoyl)lysine + NADH + H+ (R07618, EC 1.8.1.4). Catalysed by dihydrolipoyl dehydrogenase: lpdA (OF122_01255), lpdA (OF122_10810).
7. Succinyl-CoA <=> Succinate. ATP + Succinate + CoA <=> ADP + Orthophosphate + Succinyl-CoA (R00405, EC 6.2.1.5). Catalysed by succinyl-CoA synthetase alpha subunit: sucD (OF122_01235); succinyl-CoA synthetase beta subunit: sucC (OF122_01230).
8. Succinate <=> Fumarate. Quinone + Succinate <=> Hydroquinone + Fumarate (R02164, EC 1.3.5.1). Catalysed by succinate dehydrogenase flavoprotein subunit: sdhA (OF122_01195); succinate dehydrogenase iron-sulfur subunit: OF122_01200; succinate dehydrogenase cytochrome b subunit: sdhC (OF122_01185); succinate dehydrogenase membrane anchor subunit: sdhD (OF122_01190).
9. Fumarate <=> (S)-Malate. (S)-Malate <=> Fumarate + H2O (R01082, EC 4.2.1.2). Catalysed by fumarate hydratase, class II: fumC (OF122_02780).
10. (S)-Malate <=> Oxaloacetate. (S)-Malate + NAD+ <=> Oxaloacetate + NADH + H+ (R00342, EC 1.1.1.37). Catalysed by malate dehydrogenase: mdh (OF122_01225).

Valine/isoleucine biosynthesis, pyruvate => valine / 2-oxobutanoate => isoleucine (module M00019, complete in this genome)
1. Pyruvate <=> (S)-2-Acetolactate. (S)-2-Acetolactate + CO2 <=> 2 Pyruvate (R00226, EC 2.2.1.6). Catalysed by acetolactate synthase I/II/III large subunit: OF122_07980, OF122_12215; acetolactate synthase I/III small subunit: ilvN (OF122_07985).
2. (S)-2-Acetolactate <=> 3-Hydroxy-3-methyl-2-oxobutanoic acid (R05071, EC 1.1.1.86). Catalysed by ketol-acid reductoisomerase: ilvC (OF122_08020).
3. 3-Hydroxy-3-methyl-2-oxobutanoic acid => (R)-2,3-Dihydroxy-3-methylbutanoate. (R)-2,3-Dihydroxy-3-methylbutanoate + NADP+ <=> 3-Hydroxy-3-methyl-2-oxobutanoic acid + NADPH + H+ (R04440, EC 1.1.1.86). Catalysed by ketol-acid reductoisomerase: ilvC.
- Alternative to steps 2-3: (S)-2-Acetolactate => (R)-2,3-Dihydroxy-3-methylbutanoate. (R)-2,3-Dihydroxy-3-methylbutanoate + NADP+ <=> (S)-2-Acetolactate + NADPH + H+ (R04439, EC 1.1.1.86). Catalysed by ketol-acid reductoisomerase: ilvC.
4. (R)-2,3-Dihydroxy-3-methylbutanoate <=> 3-Methyl-2-oxobutanoic acid. (R)-2,3-Dihydroxy-3-methylbutanoate <=> 3-Methyl-2-oxobutanoic acid + H2O (R04441, EC 4.2.1.9). Catalysed by dihydroxy-acid dehydratase: ilvD (OF122_13980), ilvD (OF122_15125).
5. 3-Methyl-2-oxobutanoic acid <=> L-Valine. L-Valine + 2-Oxoglutarate <=> 3-Methyl-2-oxobutanoic acid + L-Glutamate (R01214, EC 2.6.1.42). Catalysed by branched-chain amino acid aminotransferase: OF122_06060.
6. New starting compound: 2-Oxobutanoate <=> (S)-2-Aceto-2-hydroxybutanoate. Pyruvate + 2-Oxobutanoate <=> (S)-2-Aceto-2-hydroxybutanoate + CO2 (R08648, EC 2.2.1.6). Catalysed by acetolactate synthase I/II/III large subunit: OF122_07980, OF122_12215; acetolactate synthase I/III small subunit: ilvN.
7. (S)-2-Aceto-2-hydroxybutanoate <=> (R)-3-Hydroxy-3-methyl-2-oxopentanoate (R05069, EC 1.1.1.86). Catalysed by ketol-acid reductoisomerase: ilvC.
8. (R)-3-Hydroxy-3-methyl-2-oxopentanoate => (R)-2,3-Dihydroxy-3-methylpentanoate. (R)-2,3-Dihydroxy-3-methylpentanoate + NADP+ <=> (R)-3-Hydroxy-3-methyl-2-oxopentanoate + NADPH + H+ (R05068, EC 1.1.1.86). Catalysed by ketol-acid reductoisomerase: ilvC.
9. (R)-2,3-Dihydroxy-3-methylpentanoate <=> (S)-3-Methyl-2-oxopentanoic acid. (R)-2,3-Dihydroxy-3-methylpentanoate <=> (S)-3-Methyl-2-oxopentanoic acid + H2O (R05070, EC 4.2.1.9). Catalysed by dihydroxy-acid dehydratase: ilvD.
10. (S)-3-Methyl-2-oxopentanoic acid <=> L-Isoleucine. L-Isoleucine + 2-Oxoglutarate <=> (S)-3-Methyl-2-oxopentanoic acid + L-Glutamate (R02199, EC 2.6.1.42). Catalysed by branched-chain amino acid aminotransferase: OF122_06060.

De novo purine biosynthesis, PRPP + glutamine => IMP (module M00048, complete in this genome)
1. 5-Phospho-alpha-D-ribose 1-diphosphate + L-Glutamine <=> 5-Phosphoribosylamine. 5-Phosphoribosylamine + Diphosphate + L-Glutamate <=> L-Glutamine + 5-Phospho-alpha-D-ribose 1-diphosphate + H2O (R01072, EC 2.4.2.14). Catalysed by amidophosphoribosyltransferase: purF (OF122_13455).
2. 5-Phosphoribosylamine <=> 5'-Phosphoribosylglycinamide. ATP + 5-Phosphoribosylamine + Glycine <=> ADP + Orthophosphate + 5'-Phosphoribosylglycinamide (R04144, EC 6.3.4.13). Catalysed by phosphoribosylamine---glycine ligase: purD (OF122_16005).
3. 5'-Phosphoribosylglycinamide <=> 5'-Phosphoribosyl-N-formylglycinamide. 10-Formyltetrahydrofolate + 5'-Phosphoribosylglycinamide <=> Tetrahydrofolate + 5'-Phosphoribosyl-N-formylglycinamide (R04325, EC 2.1.2.2). Catalysed by phosphoribosylglycinamide formyltransferase 1: purN (OF122_09790).
4. 5'-Phosphoribosyl-N-formylglycinamide <=> 2-(Formamido)-N1-(5'-phosphoribosyl)acetamidine. ATP + 5'-Phosphoribosyl-N-formylglycinamide + L-Glutamine + H2O <=> ADP + Orthophosphate + 2-(Formamido)-N1-(5'-phosphoribosyl)acetamidine + L-Glutamate (R04463, EC 6.3.5.3). Catalysed by phosphoribosylformylglycinamidine synthase subunit PurS: purS (OF122_08560); phosphoribosylformylglycinamidine synthase subunit PurQ / glutaminase: purQ (OF122_08550); phosphoribosylformylglycinamidine synthase subunit PurL: purL (OF122_08545).
5. 2-(Formamido)-N1-(5'-phosphoribosyl)acetamidine <=> Aminoimidazole ribotide. ATP + 2-(Formamido)-N1-(5'-phosphoribosyl)acetamidine <=> ADP + Orthophosphate + Aminoimidazole ribotide (R04208, EC 6.3.3.1). Catalysed by phosphoribosylformylglycinamidine cyclo-ligase: purM (OF122_09795).
6. Aminoimidazole ribotide <=> 5-Carboxyamino-1-(5-phospho-D-ribosyl)imidazole. ATP + Aminoimidazole ribotide + HCO3- <=> ADP + Orthophosphate + 5-Carboxyamino-1-(5-phospho-D-ribosyl)imidazole (R07404, EC 6.3.4.18). Catalysed by 5-(carboxyamino)imidazole ribonucleotide synthase: OF122_04310.
7. 5-Carboxyamino-1-(5-phospho-D-ribosyl)imidazole <=> 1-(5-Phospho-D-ribosyl)-5-amino-4-imidazolecarboxylate (R07405, EC 5.4.99.18). Catalysed by 5-(carboxyamino)imidazole ribonucleotide mutase: purE (OF122_04315).
8. 1-(5-Phospho-D-ribosyl)-5-amino-4-imidazolecarboxylate <=> 1-(5'-Phosphoribosyl)-5-amino-4-(N-succinocarboxamide)-imidazole. ATP + 1-(5-Phospho-D-ribosyl)-5-amino-4-imidazolecarboxylate + L-Aspartate <=> ADP + Orthophosphate + 1-(5'-Phosphoribosyl)-5-amino-4-(N-succinocarboxamide)-imidazole (R04591, EC 6.3.2.6). Catalysed by phosphoribosylaminoimidazole-succinocarboxamide synthase: OF122_08565.
9. 1-(5'-Phosphoribosyl)-5-amino-4-(N-succinocarboxamide)-imidazole <=> 1-(5'-Phosphoribosyl)-5-amino-4-imidazolecarboxamide. 1-(5'-Phosphoribosyl)-5-amino-4-(N-succinocarboxamide)-imidazole <=> Fumarate + 1-(5'-Phosphoribosyl)-5-amino-4-imidazolecarboxamide (R04559, EC 4.3.2.2). Catalysed by adenylosuccinate lyase: purB (OF122_08600).
10. 1-(5'-Phosphoribosyl)-5-amino-4-imidazolecarboxamide <=> 1-(5'-Phosphoribosyl)-5-formamido-4-imidazolecarboxamide. 10-Formyltetrahydrofolate + 1-(5'-Phosphoribosyl)-5-amino-4-imidazolecarboxamide <=> Tetrahydrofolate + 1-(5'-Phosphoribosyl)-5-formamido-4-imidazolecarboxamide (R04560, EC 2.1.2.3). Catalysed by phosphoribosylaminoimidazolecarboxamide formyltransferase / IMP cyclohydrolase: purH (OF122_01090).
11. 1-(5'-Phosphoribosyl)-5-formamido-4-imidazolecarboxamide <=> IMP. IMP + H2O <=> 1-(5'-Phosphoribosyl)-5-formamido-4-imidazolecarboxamide (R01127, EC 3.5.4.10). Catalysed by phosphoribosylaminoimidazolecarboxamide formyltransferase / IMP cyclohydrolase: purH.

Cobalamin biosynthesis, aerobic, uroporphyrinogen III => precorrin 2 => cobyrinate a,c-diamide (module M00925, complete in this genome)
1. Uroporphyrinogen III <=> Precorrin 2. 2 S-Adenosyl-L-methionine + Uroporphyrinogen III <=> 2 S-Adenosyl-L-homocysteine + Precorrin 2 (R03194, EC 2.1.1.107). Catalysed by uroporphyrin-III C-methyltransferase / precorrin-2 dehydrogenase / sirohydrochlorin ferrochelatase: cysG (OF122_05225), cysG (OF122_08185); uroporphyrin-III C-methyltransferase: cobA (OF122_17830).
2. Precorrin 2 <=> Precorrin 3A. S-Adenosyl-L-methionine + Precorrin 2 <=> S-Adenosyl-L-homocysteine + Precorrin 3A + H+ (R03948, EC 2.1.1.130). Catalysed by precorrin-2/cobalt-factor-2 C20-methyltransferase: OF122_14315.
3. Precorrin 3A <=> Precorrin 3B. Precorrin 3A + Oxygen + NADH + H+ <=> Precorrin 3B + NAD+ + H2O (R05217, EC 1.14.13.83). Catalysed by precorrin-3B synthase: OF122_14305.
4. Precorrin 3B <=> Precorrin 4. S-Adenosyl-L-methionine + Precorrin 3B <=> S-Adenosyl-L-homocysteine + Precorrin 4 (R05180, EC 2.1.1.131). Catalysed by precorrin-3B C17-methyltransferase / cobalt-factor III methyltransferase: cobJ (OF122_14320).
5. Precorrin 4 <=> Precorrin 5. S-Adenosyl-L-methionine + Precorrin 4 <=> S-Adenosyl-L-homocysteine + Precorrin 5 (R05181, EC 2.1.1.133). Catalysed by precorrin-4/cobalt-precorrin-4 C11-methyltransferase: cobM (OF122_14330).
6. Precorrin 5 <=> Precorrin 6X. Precorrin 6X + Acetate + S-Adenosyl-L-homocysteine <=> Precorrin 5 + S-Adenosyl-L-methionine + H2O (R05219, EC 2.1.1.152). Catalysed by precorrin-6A synthase: cobF (OF122_14300).
7. Precorrin 6X <=> Precorrin 6Y. Precorrin 6Y + NADP+ <=> Precorrin 6X + NADPH + H+ (R05150, EC 1.3.1.54). Catalysed by precorrin-6A/cobalt-precorrin-6A reductase: OF122_17835.
8. Precorrin 6Y <=> Precorrin 8X. 2 S-Adenosyl-L-methionine + Precorrin 6Y <=> 2 S-Adenosyl-L-homocysteine + Precorrin 8X + CO2 (R05149, EC 2.1.1.132). Catalysed by precorrin-6B C5,15-methyltransferase / cobalt-precorrin-6B C5,C15-methyltransferase: cbiE (OF122_14325).
9. Precorrin 8X <=> Hydrogenobyrinate (R05177, EC 5.4.99.61). Catalysed by precorrin-8X/cobalt-precorrin-8 methylmutase: OF122_14310.
10. Hydrogenobyrinate <=> Hydrogenobyrinate a,c diamide. Hydrogenobyrinate + 2 L-Glutamine + 2 ATP + 2 H2O <=> Hydrogenobyrinate a,c diamide + 2 Orthophosphate + 2 L-Glutamate + 2 ADP (R05224, EC 6.3.5.9). Catalysed by cobyrinic acid a,c-diamide synthase: OF122_17825.
11. Hydrogenobyrinate a,c diamide <=> Cob(II)yrinate a,c diamide. Hydrogenobyrinate a,c diamide + Cobalt ion + ATP + H2O <=> Cob(II)yrinate a,c diamide + Orthophosphate + ADP + H+ (R05227, EC 6.6.1.2). Catalysed by cobaltochelatase CobN: cobN (OF122_17865); cobaltochelatase CobS: cobS (OF122_03230); cobaltochelatase CobT: cobT (OF122_03225).

Lysine biosynthesis, succinyl-DAP pathway, aspartate => lysine (module M00016, complete in this genome)
1. L-Aspartate <=> 4-Phospho-L-aspartate. ATP + L-Aspartate <=> ADP + 4-Phospho-L-aspartate (R00480, EC 2.7.2.4). Catalysed by aspartate kinase: OF122_03365, OF122_18730.
2. 4-Phospho-L-aspartate <=> L-Aspartate 4-semialdehyde. L-Aspartate 4-semialdehyde + Orthophosphate + NADP+ <=> 4-Phospho-L-aspartate + NADPH + H+ (R02291, EC 1.2.1.11). Catalysed by aspartate-semialdehyde dehydrogenase: OF122_01135.
3. L-Aspartate 4-semialdehyde <=> (2S,4S)-4-Hydroxy-2,3,4,5-tetrahydrodipicolinate. L-Aspartate 4-semialdehyde + Pyruvate <=> (2S,4S)-4-Hydroxy-2,3,4,5-tetrahydrodipicolinate + H2O (R10147, EC 4.3.3.7). Catalysed by 4-hydroxy-tetrahydrodipicolinate synthase: OF122_02840, dapA (OF122_11955).
4. (2S,4S)-4-Hydroxy-2,3,4,5-tetrahydrodipicolinate <=> 2,3,4,5-Tetrahydrodipicolinate. 2,3,4,5-Tetrahydrodipicolinate + NAD+ + H2O <=> (2S,4S)-4-Hydroxy-2,3,4,5-tetrahydrodipicolinate + NADH + H+ (R04198, EC 1.17.1.8). Catalysed by 4-hydroxy-tetrahydrodipicolinate reductase: dapB (OF122_00440). Alternatively: 2,3,4,5-Tetrahydrodipicolinate + NADP+ + H2O <=> (2S,4S)-4-Hydroxy-2,3,4,5-tetrahydrodipicolinate + NADPH + H+ (R04199, EC 1.17.1.8). Catalysed by 4-hydroxy-tetrahydrodipicolinate reductase: dapB.
5. 2,3,4,5-Tetrahydrodipicolinate <=> N-Succinyl-2-L-amino-6-oxoheptanedioate. Succinyl-CoA + 2,3,4,5-Tetrahydrodipicolinate + H2O <=> CoA + N-Succinyl-2-L-amino-6-oxoheptanedioate (R04365, EC 2.3.1.117). Catalysed by 2,3,4,5-tetrahydropyridine-2,6-dicarboxylate N-succinyltransferase: dapD (OF122_17505).
6. N-Succinyl-2-L-amino-6-oxoheptanedioate <=> N-Succinyl-LL-2,6-diaminoheptanedioate. N-Succinyl-LL-2,6-diaminoheptanedioate + 2-Oxoglutarate <=> N-Succinyl-2-L-amino-6-oxoheptanedioate + L-Glutamate (R04475, EC 2.6.1.17). Catalysed by acetylornithine/N-succinyldiaminopimelate aminotransferase: OF122_16740.
7. N-Succinyl-LL-2,6-diaminoheptanedioate <=> LL-2,6-Diaminoheptanedioate. N-Succinyl-LL-2,6-diaminoheptanedioate + H2O <=> Succinate + LL-2,6-Diaminoheptanedioate (R02734, EC 3.5.1.18). Catalysed by succinyl-diaminopimelate desuccinylase: dapE (OF122_17510).
8. LL-2,6-Diaminoheptanedioate <=> meso-2,6-Diaminoheptanedioate (R02735, EC 5.1.1.7). Catalysed by diaminopimelate epimerase: dapF (OF122_00785).
9. meso-2,6-Diaminoheptanedioate <=> L-Lysine. meso-2,6-Diaminoheptanedioate <=> L-Lysine + CO2 (R00451, EC 4.1.1.20). Catalysed by diaminopimelate decarboxylase: lysA (OF122_02980).

Gluconeogenesis, oxaloacetate => fructose-6P (module M00003, complete in this genome)
1. Oxaloacetate <=> Phosphoenolpyruvate. ATP + Oxaloacetate <=> ADP + Phosphoenolpyruvate + CO2 (R00341, EC 4.1.1.49). Catalysed by phosphoenolpyruvate carboxykinase (ATP): OF122_19215.
2. Phosphoenolpyruvate <=> 2-Phospho-D-glycerate. 2-Phospho-D-glycerate <=> Phosphoenolpyruvate + H2O (R00658, EC 4.2.1.11). Catalysed by enolase 1/2/3: eno (OF122_10840).
3. 2-Phospho-D-glycerate <=> 3-Phospho-D-glycerate (R01518, EC 5.4.2.11). Catalysed by 2,3-bisphosphoglycerate-dependent phosphoglycerate mutase: OF122_00445.
4. 3-Phospho-D-glycerate <=> 3-Phospho-D-glyceroyl phosphate. ATP + 3-Phospho-D-glycerate <=> ADP + 3-Phospho-D-glyceroyl phosphate (R01512, EC 2.7.2.3). Catalysed by phosphoglycerate kinase: OF122_04415.
5. 3-Phospho-D-glyceroyl phosphate <=> D-Glyceraldehyde 3-phosphate. D-Glyceraldehyde 3-phosphate + Orthophosphate + NAD+ <=> 3-Phospho-D-glyceroyl phosphate + NADH + H+ (R01061, EC 1.2.1.12, 1.2.1.59). Catalysed by glyceraldehyde 3-phosphate dehydrogenase (phosphorylating): gap (OF122_04420); glyceraldehyde-3-phosphate dehydrogenase (NAD(P)+) (phosphorylating): OF122_06695. Alternatively: D-Glyceraldehyde 3-phosphate + Orthophosphate + NADP+ <=> 3-Phospho-D-glyceroyl phosphate + NADPH + H+ (R01063, EC 1.2.1.59). Catalysed by glyceraldehyde-3-phosphate dehydrogenase (NAD(P)+) (phosphorylating): OF122_06695.
6. D-Glyceraldehyde 3-phosphate <=> Glycerone phosphate (R01015, EC 5.3.1.1). Catalysed by triosephosphate isomerase (TIM): tpiA (OF122_10865).
7. Glycerone phosphate + D-Glyceraldehyde 3-phosphate <=> D-Fructose 1,6-bisphosphate. D-Fructose 1,6-bisphosphate <=> Glycerone phosphate + D-Glyceraldehyde 3-phosphate (R01068, EC 4.1.2.13). Catalysed by fructose-bisphosphate aldolase, class I: OF122_04410.
8. D-Fructose 1,6-bisphosphate <=> D-Fructose 6-phosphate. D-Fructose 1,6-bisphosphate + H2O <=> D-Fructose 6-phosphate + Orthophosphate (R00762, EC 3.1.3.11). Catalysed by fructose-1,6-bisphosphatase I: OF122_09235; fructose-1,6-bisphosphatase II / sedoheptulose-1,7-bisphosphatase: glpX (OF122_11630).

Shikimate pathway, phosphoenolpyruvate + erythrose-4P => chorismate (module M00022, complete in this genome)
1. Phosphoenolpyruvate + D-Erythrose 4-phosphate <=> 2-Dehydro-3-deoxy-D-arabino-heptonate 7-phosphate. Phosphoenolpyruvate + D-Erythrose 4-phosphate + H2O <=> 2-Dehydro-3-deoxy-D-arabino-heptonate 7-phosphate + Orthophosphate (R01826, EC 2.5.1.54). Catalysed by 3-deoxy-7-phosphoheptulonate synthase: OF122_14495.
2. 2-Dehydro-3-deoxy-D-arabino-heptonate 7-phosphate <=> 3-Dehydroquinate. 2-Dehydro-3-deoxy-D-arabino-heptonate 7-phosphate <=> 3-Dehydroquinate + Orthophosphate (R03083, EC 4.2.3.4). Catalysed by 3-dehydroquinate synthase: aroB (OF122_03250).
3. 3-Dehydroquinate <=> 3-Dehydroshikimate. 3-Dehydroquinate <=> 3-Dehydroshikimate + H2O (R03084, EC 4.2.1.10). Catalysed by 3-dehydroquinate dehydratase II: OF122_04955, aroQ (OF122_09970).
4. 3-Dehydroshikimate <=> Shikimate. Shikimate + NADP+ <=> 3-Dehydroshikimate + NADPH + H+ (R02413, EC 1.1.1.25). Catalysed by shikimate dehydrogenase: OF122_00575.
5. Shikimate <=> Shikimate 3-phosphate. ATP + Shikimate <=> ADP + Shikimate 3-phosphate (R02412, EC 2.7.1.71). Catalysed by shikimate kinase: OF122_03255.
6. Shikimate 3-phosphate <=> 5-O-(1-Carboxyvinyl)-3-phosphoshikimate. Phosphoenolpyruvate + Shikimate 3-phosphate <=> Orthophosphate + 5-O-(1-Carboxyvinyl)-3-phosphoshikimate (R03460, EC 2.5.1.19). Catalysed by 3-phosphoshikimate 1-carboxyvinyltransferase: aroA (OF122_19405).
7. 5-O-(1-Carboxyvinyl)-3-phosphoshikimate <=> Chorismate. 5-O-(1-Carboxyvinyl)-3-phosphoshikimate <=> Chorismate + Orthophosphate (R01714, EC 4.2.3.5). Catalysed by chorismate synthase: aroC (OF122_15470).

UDP-MurNAc biosynthesis, Fru-6P => UDP-MurNAc (module M00995, complete in this genome)
1. D-Fructose 6-phosphate <=> D-Glucosamine 6-phosphate. L-Glutamine + D-Fructose 6-phosphate <=> L-Glutamate + D-Glucosamine 6-phosphate (R00768, EC 2.6.1.16). Catalysed by glutamine---fructose-6-phosphate transaminase (isomerizing): glmS (OF122_10580), OF122_17970.
2. D-Glucosamine 6-phosphate <=> alpha-D-Glucosamine 1-phosphate. alpha-D-Glucosamine 1-phosphate <=> D-Glucosamine 6-phosphate (R02060, EC 5.4.2.10). Catalysed by phosphoglucosamine mutase: glmM (OF122_04585).
3. alpha-D-Glucosamine 1-phosphate <=> N-Acetyl-alpha-D-glucosamine 1-phosphate. Acetyl-CoA + alpha-D-Glucosamine 1-phosphate <=> CoA + N-Acetyl-alpha-D-glucosamine 1-phosphate (R05332, EC 2.3.1.157). Catalysed by bifunctional UDP-N-acetylglucosamine pyrophosphorylase / glucosamine-1-phosphate N-acetyltransferase: glmU (OF122_10575).
